Arginine biosynthesis - Mycobacterium avium subsp. paratuberculosis E93
KEGG pathway mavu00220
Organism: Mycobacterium avium subsp. paratuberculosis E93 (Prokaryotes > Bacteria > Actinomycetota > Mycobacterium)
The steps and any description are KEGG's general ones. This genome's genes are matched to them by orthology.
Class: Metabolism > Amino acid metabolism

Ornithine-ammonia cycle (module M00978, complete in this genome):
1) Ammonia => L-Glutamine. ATP + L-Glutamate + Ammonia <=> ADP + Orthophosphate + L-Glutamine (R00253, EC 6.3.1.2). Catalysed by glutamine synthetase: RE97_11150, RE97_04295, RE97_09300, RE97_09320.
2) L-Glutamine => Carbamoyl phosphate. 2 ATP + L-Glutamine + HCO3- + H2O <=> 2 ADP + Orthophosphate + L-Glutamate + Carbamoyl phosphate (R00575, EC 6.3.5.5). Catalysed by carbamoyl-phosphate synthase large subunit: carB (RE97_13585); carbamoyl-phosphate synthase small subunit: RE97_13590.
3) Carbamoyl phosphate => L-Citrulline. Carbamoyl phosphate + L-Ornithine <=> Orthophosphate + L-Citrulline (R01398, EC 2.1.3.3). Catalysed by ornithine carbamoyltransferase: RE97_12350.
4) L-Citrulline => N-(L-Arginino)succinate. ATP + L-Citrulline + L-Aspartate <=> AMP + Diphosphate + N-(L-Arginino)succinate (R01954, EC 6.3.4.5). Catalysed by argininosuccinate synthase: RE97_12340.
5) N-(L-Arginino)succinate => L-Arginine. N-(L-Arginino)succinate <=> Fumarate + L-Arginine (R01086, EC 4.3.2.1). Catalysed by argininosuccinate lyase: RE97_12335.
6) L-Arginine => CO2 + Ammonia. L-Arginine + 2 H2O <=> L-Ornithine + CO2 + 2 Ammonia (R13308, EC 3.5.3.27). Catalysed by arginine dihydrolase: RE97_08640.

Ornithine biosynthesis, glutamate => ornithine (module M00028, complete in this genome):
1) L-Glutamate => N-Acetyl-L-glutamate. Acetyl-CoA + L-Glutamate <=> CoA + N-Acetyl-L-glutamate (R00259, EC 2.3.1.1). Catalysed by amino-acid N-acetyltransferase: RE97_04670; glutamate N-acetyltransferase / amino-acid N-acetyltransferase: RE97_12365; N-acetylglutamate synthase: RE97_20085.
2) N-Acetyl-L-glutamate => N-Acetyl-L-glutamate 5-phosphate. ATP + N-Acetyl-L-glutamate <=> ADP + N-Acetyl-L-glutamate 5-phosphate (R02649, EC 2.7.2.8). Catalysed by acetylglutamate kinase: RE97_12360.
3) N-Acetyl-L-glutamate 5-phosphate => N-Acetyl-L-glutamate 5-semialdehyde. N-Acetyl-L-glutamate 5-semialdehyde + Orthophosphate + NADP+ <=> N-Acetyl-L-glutamate 5-phosphate + NADPH + H+ (R03443, EC 1.2.1.38). Catalysed by N-acetyl-gamma-glutamyl-phosphate reductase: RE97_12370.
4) N-Acetyl-L-glutamate 5-semialdehyde => N-Acetylornithine. N-Acetylornithine + 2-Oxoglutarate <=> N-Acetyl-L-glutamate 5-semialdehyde + L-Glutamate (R02283, EC 2.6.1.11). Catalysed by acetylornithine/N-succinyldiaminopimelate aminotransferase: RE97_12355.
5) N-Acetylornithine <=> L-Ornithine. N-Acetylornithine + L-Glutamate <=> L-Ornithine + N-Acetyl-L-glutamate (R02282, EC 2.3.1.35). Catalysed by glutamate N-acetyltransferase / amino-acid N-acetyltransferase: RE97_12365.

Further reactions:
  L-Glutamate <=> Ammonia. L-Glutamate + NAD+ + H2O <=> 2-Oxoglutarate + Ammonia + NADH + H+ (R00243, EC 1.4.1.2). Catalysed by glutamate dehydrogenase: RE97_07605.
  L-Arginine <=> L-Citrulline. L-Arginine + H2O <=> L-Citrulline + Ammonia (R00552, EC 3.5.3.6). Catalysed by arginine deiminase: RE97_14510.
  L-Glutamine => Ammonia. L-Glutamine + H2O <=> L-Glutamate + Ammonia (R00256, EC 3.5.1.2, 6.3.5.5). Catalysed by carbamoyl-phosphate synthase large subunit: carB; carbamoyl-phosphate synthase small subunit: RE97_13590; phosphoribosylformylglycinamidine synthase subunit PurQ / glutaminase: RE97_16110.
  2-Oxoglutarate => L-Glutamate. L-Alanine + 2-Oxoglutarate <=> Pyruvate + L-Glutamate (R00258, EC 2.6.1.2). Catalysed by alanine-synthesizing transaminase: RE97_19640.

Modules complete in this genome:
  Ornithine biosynthesis, glutamate => ornithine (M00028)
  Arginine biosynthesis, ornithine => arginine (M00844)
  Ornithine-ammonia cycle (M00978)
